A KEGG organism pathway
Organism: Idiomarina sp. X4 (Prokaryotes > Bacteria > other Gammaproteobacteria > Idiomarina)
Derived from the reference map by orthology, which does not show that the pathway is active here.

Reaction sequence 1:
(1) ADP => dADP. dADP + Thioredoxin disulfide + H2O <=> Thioredoxin + ADP (R02017, EC 1.17.4.1). Catalysed by ribonucleoside-diphosphate reductase alpha chain: CWC33_11520; ribonucleoside-diphosphate reductase beta chain: CWC33_11515.
(2) dADP <=> dATP. ATP + dADP <=> ADP + dATP (R01137, EC 2.7.4.6). Catalysed by nucleoside-diphosphate kinase: CWC33_08350.
(3) New starting compound: GDP => dGDP. dGDP + Thioredoxin disulfide + H2O <=> GDP + Thioredoxin (R02019, EC 1.17.4.1). Catalysed by ribonucleoside-diphosphate reductase alpha chain: CWC33_11520; ribonucleoside-diphosphate reductase beta chain: CWC33_11515.
(4) dGDP <=> dGTP. ATP + dGDP <=> ADP + dGTP (R01857, EC 2.7.4.6). Catalysed by nucleoside-diphosphate kinase: CWC33_08350.
(5) New starting compound: CDP => dCDP. dCDP + Thioredoxin disulfide + H2O <=> Thioredoxin + CDP (R02024, EC 1.17.4.1). Catalysed by ribonucleoside-diphosphate reductase alpha chain: CWC33_11520; ribonucleoside-diphosphate reductase beta chain: CWC33_11515.
(6) dCDP <=> dCTP. ATP + dCDP <=> ADP + dCTP (R02326, EC 2.7.4.6). Catalysed by nucleoside-diphosphate kinase: CWC33_08350.
(7) New starting compound: UDP <=> dUDP. dUDP + Thioredoxin disulfide + H2O <=> Thioredoxin + UDP (R02018, EC 1.17.4.1). Catalysed by ribonucleoside-diphosphate reductase alpha chain: CWC33_11520; ribonucleoside-diphosphate reductase beta chain: CWC33_11515.
(8) dUDP <=> dUTP. ATP + dUDP <=> ADP + dUTP (R02331, EC 2.7.4.6). Catalysed by nucleoside-diphosphate kinase: CWC33_08350.

Reaction sequence 2:
(1) UDP <=> dUDP. Reaction R02018 (CWC33_11520, CWC33_11515), as in step 7 of reaction sequence 1.
(2) dUDP <=> dUTP. Reaction R02331 (CWC33_08350), as in step 8 of reaction sequence 1.
(3) dUTP => dUMP. dUTP + H2O <=> dUMP + Diphosphate (R02100, EC 3.6.1.23). Catalysed by dUTP diphosphatase: CWC33_04440.
(4) dUMP => dTMP. dUMP + 5,10-Methylenetetrahydrofolate <=> Dihydrofolate + dTMP (R02101, EC 2.1.1.45). Catalysed by thymidylate synthase: CWC33_03155.
(5) dTMP => dTDP. ATP + dTMP <=> ADP + dTDP (R02094, EC 2.7.4.9). Catalysed by dTMP kinase: CWC33_11655.
(6) dTDP <=> dTTP. ATP + dTDP <=> ADP + dTTP (R02093, EC 2.7.4.6). Catalysed by nucleoside-diphosphate kinase: CWC33_08350.

Reaction sequence 3:
(1) IMP => Xanthosine 5'-phosphate. IMP + NAD+ + H2O <=> Xanthosine 5'-phosphate + NADH + H+ (R01130, EC 1.1.1.205). Catalysed by IMP dehydrogenase: CWC33_02770.
(2) Xanthosine 5'-phosphate => GMP. ATP + Xanthosine 5'-phosphate + Ammonia <=> AMP + Diphosphate + GMP (R01230, EC 6.3.5.2). Catalysed by GMP synthase (glutamine-hydrolysing): guaA (CWC33_02765). Alternatively: ATP + Xanthosine 5'-phosphate + L-Glutamine + H2O <=> AMP + Diphosphate + GMP + L-Glutamate (R01231, EC 6.3.5.2). Catalysed by GMP synthase (glutamine-hydrolysing): guaA.
(3) GMP <=> GDP. ATP + GMP <=> ADP + GDP (R00332, EC 2.7.4.8). Catalysed by guanylate kinase: CWC33_06780.
(4) GDP <=> GTP. ATP + GDP <=> ADP + GTP (R00330, EC 2.7.4.6). Catalysed by nucleoside-diphosphate kinase: CWC33_08350.

Reaction sequence 4:
(1) UMP <=> UDP. ATP + UMP <=> ADP + UDP (R00158, EC 2.7.4.22). Catalysed by uridylate kinase: CWC33_00395.
(2) UDP <=> UTP. ATP + UDP <=> ADP + UTP (R00156, EC 2.7.4.6). Catalysed by nucleoside-diphosphate kinase: CWC33_08350.
(3) UTP => CTP. ATP + UTP + Ammonia <=> ADP + Orthophosphate + CTP (R00571, EC 6.3.4.2). Catalysed by CTP synthase: pyrG (CWC33_00140). Alternatively: ATP + UTP + L-Glutamine + H2O <=> ADP + Orthophosphate + CTP + L-Glutamate (R00573, EC 6.3.4.2). Catalysed by CTP synthase: pyrG.
(4) CTP <=> CDP. ATP + CDP <=> ADP + CTP (R00570, EC 2.7.4.6). Catalysed by nucleoside-diphosphate kinase: CWC33_08350.

Reaction sequence 5:
(1) IMP => N6-(1,2-Dicarboxyethyl)-AMP. GTP + IMP + L-Aspartate <=> GDP + Orthophosphate + N6-(1,2-Dicarboxyethyl)-AMP (R01135, EC 6.3.4.4). Catalysed by adenylosuccinate synthase: CWC33_04030.
(2) N6-(1,2-Dicarboxyethyl)-AMP => AMP. N6-(1,2-Dicarboxyethyl)-AMP <=> Fumarate + AMP (R01083, EC 4.3.2.2). Catalysed by adenylosuccinate lyase: CWC33_11775.
(3) AMP <=> ADP. ATP + AMP <=> 2 ADP (R00127, EC 2.7.4.3). Catalysed by adenylate kinase: CWC33_09385.
(4) ADP <=> ATP. ATP + NDP <=> ADP + Nucleoside triphosphate (R00331, EC 2.7.4.6). Catalysed by nucleoside-diphosphate kinase: CWC33_08350.

Reaction sequence 6 (genes listed for only part of it):
(1) AMP => IMP. Reaction R00181. No gene is listed for this step.
(2) IMP => Inosine. IMP + H2O <=> Inosine + Orthophosphate (R01126, EC 3.1.3.5). Catalysed by 5'/3'-nucleotidase: CWC33_00030; 5'-nucleotidase / UDP-sugar diphosphatase: CWC33_10230.
(3) From the substrate of step 1: AMP => Adenosine. AMP + H2O <=> Adenosine + Orthophosphate (R00183, EC 3.1.3.5). Catalysed by 5'/3'-nucleotidase: CWC33_00030; 5'-nucleotidase / UDP-sugar diphosphatase: CWC33_10230.
(4) Adenosine => Inosine. Adenosine + H2O <=> Inosine + Ammonia (R01560, EC 3.5.4.4). Catalysed by adenosine deaminase: CWC33_03900; purine-nucleoside/S-methyl-5'-thioadenosine phosphorylase / adenosine deaminase: CWC33_02195.
(5) Inosine <=> Hypoxanthine. Inosine + Orthophosphate <=> Hypoxanthine + alpha-D-Ribose 1-phosphate (R01863, EC 2.4.2.1). Catalysed by purine-nucleoside phosphorylase: deoD (CWC33_04885); purine-nucleoside/S-methyl-5'-thioadenosine phosphorylase / adenosine deaminase: CWC33_02195.
(6) Hypoxanthine => Xanthine. Reaction R01768 or R01769. No gene is listed for this step.
(7) Xanthine => Urate. Reaction R02103 or R02107. No gene is listed for this step.

Reaction sequence 7 (genes listed for only part of it):
(1) GMP => Guanosine. GMP + H2O <=> Guanosine + Orthophosphate (R01227, EC 3.1.3.5). Catalysed by 5'/3'-nucleotidase: CWC33_00030; 5'-nucleotidase / UDP-sugar diphosphatase: CWC33_10230.
(2) Guanosine <=> Guanine. Guanosine + Orthophosphate <=> Guanine + alpha-D-Ribose 1-phosphate (R02147, EC 2.4.2.1). Catalysed by purine-nucleoside phosphorylase: deoD; purine-nucleoside/S-methyl-5'-thioadenosine phosphorylase / adenosine deaminase: CWC33_02195.
(3) Guanine => Xanthine. Reaction R01676. No gene is listed for this step.
(4) Xanthine => Urate. Reaction R02103 or R02107. No gene is listed for this step.

Further reactions:
* AMP => Adenine. AMP + H2O <=> Adenine + D-Ribose 5-phosphate (R00182, EC 3.2.2.4). Catalysed by pyrimidine/purine-5'-nucleotide nucleosidase: CWC33_00475.
* Adenine <=> AMP. AMP + Diphosphate <=> Adenine + 5-Phospho-alpha-D-ribose 1-diphosphate (R00190, EC 2.4.2.7). Catalysed by adenine phosphoribosyltransferase: CWC33_09360.
* dGTP => Deoxyguanosine. dGTP + H2O <=> Deoxyguanosine + Triphosphate (R01856, EC 3.1.5.1). Catalysed by dGTPase: CWC33_06085, CWC33_12625.
* dGMP => Deoxyguanosine. dGMP + H2O <=> Deoxyguanosine + Orthophosphate (R01968, EC 3.1.3.5). Catalysed by 5'/3'-nucleotidase: CWC33_00030; 5'-nucleotidase / UDP-sugar diphosphatase: CWC33_10230.
* Deoxyguanosine <=> Guanine. Deoxyguanosine + Orthophosphate <=> Guanine + 2-Deoxy-D-ribose 1-phosphate (R01969, EC 2.4.2.1). Catalysed by purine-nucleoside phosphorylase: deoD.
* Guanine => GMP. GMP + Diphosphate <=> Guanine + 5-Phospho-alpha-D-ribose 1-diphosphate (R01229, EC 2.4.2.22). Catalysed by xanthine phosphoribosyltransferase: CWC33_00625.
* dGMP <=> dGDP. ATP + dGMP <=> ADP + dGDP (R02090, EC 2.7.4.8). Catalysed by guanylate kinase: CWC33_06780.
* CMP => Cytosine. CMP + H2O <=> Cytosine + D-Ribose 5-phosphate (R00510, EC 3.2.2.10). Catalysed by pyrimidine/purine-5'-nucleotide nucleosidase: CWC33_00475.
* UMP => Uridine. UMP + H2O <=> Uridine + Orthophosphate (R00963, EC 3.1.3.5). Catalysed by 5'/3'-nucleotidase: CWC33_00030; 5'-nucleotidase / UDP-sugar diphosphatase: CWC33_10230.
* Uridine => UMP. ATP + Uridine <=> ADP + UMP (R00964, EC 2.7.1.48). Catalysed by uridine kinase: CWC33_10585.
* UMP => Uracil. UMP + H2O <=> Uracil + D-Ribose 5-phosphate (R12955, EC 3.2.2.10). Catalysed by pyrimidine/purine-5'-nucleotide nucleosidase: CWC33_00475.
* Uridine => UMP. GTP + Uridine <=> GDP + UMP (R00968, EC 2.7.1.48). Catalysed by uridine kinase: CWC33_10585.
* CMP => Cytidine. CMP + H2O <=> Cytidine + Orthophosphate (R00511, EC 3.1.3.5). Catalysed by 5'/3'-nucleotidase: CWC33_00030; 5'-nucleotidase / UDP-sugar diphosphatase: CWC33_10230.
* Cytidine => CMP. ATP + Cytidine <=> ADP + CMP (R00513, EC 2.7.1.48). Catalysed by uridine kinase: CWC33_10585.
* CMP <=> CDP. ATP + CMP <=> ADP + CDP (R00512, EC 2.7.4.25). Catalysed by CMP/dCMP kinase: CWC33_11555.
* Cytidine => CMP. GTP + Cytidine <=> GDP + CMP (R00517, EC 2.7.1.48). Catalysed by uridine kinase: CWC33_10585.
* dUMP => dUDP. ATP + dUMP <=> ADP + dUDP (R02098, EC 2.7.4.9). Catalysed by dTMP kinase: CWC33_11655.
* dUMP => Deoxyuridine. dUMP + H2O <=> Deoxyuridine + Orthophosphate (R02102, EC 3.1.3.5). Catalysed by 5'/3'-nucleotidase: CWC33_00030; 5'-nucleotidase / UDP-sugar diphosphatase: CWC33_10230.
* Deoxyuridine => dUMP. ATP + Deoxyuridine <=> ADP + dUMP (R02099, EC 2.7.1.21). Catalysed by thymidine kinase: CWC33_03895.
* dCMP => Deoxycytidine. dCMP + H2O <=> Deoxycytidine + Orthophosphate (R01664, EC 3.1.3.5). Catalysed by 5'/3'-nucleotidase: CWC33_00030; 5'-nucleotidase / UDP-sugar diphosphatase: CWC33_10230.
* dCMP <=> dCDP. ATP + dCMP <=> ADP + dCDP (R01665, EC 2.7.4.25). Catalysed by CMP/dCMP kinase: CWC33_11555.
* dCTP => dUTP. dCTP + H2O <=> dUTP + Ammonia (R02325, EC 3.5.4.13). Catalysed by dCTP deaminase: CWC33_12465.
* dTMP => Thymidine. dTMP + H2O <=> Thymidine + Orthophosphate (R01569, EC 3.1.3.5). Catalysed by 5'/3'-nucleotidase: CWC33_00030; 5'-nucleotidase / UDP-sugar diphosphatase: CWC33_10230.
* Thymidine => dTMP. ATP + Thymidine <=> ADP + dTMP (R01567, EC 2.7.1.21). Catalysed by thymidine kinase: CWC33_03895.
* dTMP => Thymine. dTMP + H2O <=> Thymine + 2-Deoxy-D-ribose 1-phosphate (R12956, EC 3.2.2.10). Catalysed by pyrimidine/purine-5'-nucleotide nucleosidase: CWC33_00475.
* Thymidine <=> Thymine. Thymidine + Orthophosphate <=> Thymine + 2-Deoxy-D-ribose 1-phosphate (R01570, EC 2.4.2.4). Catalysed by thymidine phosphorylase: deoA (CWC33_09190).
* dTTP => dTMP. dTTP + H2O <=> dTMP + Diphosphate (R11323, EC 3.6.1.9, 3.6.1.-). Catalysed by nucleoside triphosphate diphosphatase: CWC33_00185; nucleoside triphosphate pyrophosphatase: CWC33_03780.
* Adenosine <=> Adenine. Adenosine + Orthophosphate <=> Adenine + alpha-D-Ribose 1-phosphate (R01561, EC 2.4.2.1). Catalysed by purine-nucleoside phosphorylase: deoD; purine-nucleoside/S-methyl-5'-thioadenosine phosphorylase / adenosine deaminase: CWC33_02195.
* Xanthine => Xanthosine 5'-phosphate. Xanthosine 5'-phosphate + Diphosphate <=> Xanthine + 5-Phospho-alpha-D-ribose 1-diphosphate (R02142, EC 2.4.2.22). Catalysed by xanthine phosphoribosyltransferase: CWC33_00625.
* Xanthosine 5'-phosphate => Xanthosine. Xanthosine 5'-phosphate + H2O <=> Xanthosine + Orthophosphate (R02719, EC 3.1.3.5). Catalysed by 5'/3'-nucleotidase: CWC33_00030; 5'-nucleotidase / UDP-sugar diphosphatase: CWC33_10230.
* Xanthosine <=> Xanthine. Xanthosine + Orthophosphate <=> Xanthine + alpha-D-Ribose 1-phosphate (R02297, EC 2.4.2.1). Catalysed by purine-nucleoside phosphorylase: deoD.
* ATP => AMP. ATP + H2O <=> AMP + Diphosphate (R00087, EC 3.6.1.9). Catalysed by nucleoside triphosphate diphosphatase: CWC33_00185.
* ATP => dATP. ATP + Formate <=> dATP + CO2 + H2O (R11634, EC 1.1.98.6). Catalysed by ribonucleoside-triphosphate reductase (formate): nrdD (CWC33_04715).
* GTP => GMP. GTP + H2O <=> GMP + Diphosphate (R00426, EC 3.6.1.9). Catalysed by nucleoside triphosphate diphosphatase: CWC33_00185.
* GTP => dGTP. GTP + Formate <=> dGTP + CO2 + H2O (R11633, EC 1.1.98.6). Catalysed by ribonucleoside-triphosphate reductase (formate): nrdD.
* UTP => UMP. UTP + H2O <=> UMP + Diphosphate (R00662, EC 3.6.1.9, 3.6.1.-). Catalysed by nucleoside triphosphate diphosphatase: CWC33_00185; nucleoside triphosphate pyrophosphatase: CWC33_03780.
* UTP => dUTP. UTP + Formate <=> dUTP + CO2 + H2O (R11635, EC 1.1.98.6). Catalysed by ribonucleoside-triphosphate reductase (formate): nrdD.
* CTP => CMP. CTP + H2O <=> CMP + Diphosphate (R00515, EC 3.6.1.9, 3.6.1.-). Catalysed by nucleoside triphosphate diphosphatase: CWC33_00185; nucleoside triphosphate pyrophosphatase: CWC33_03780.
* CTP => dCTP. CTP + Formate <=> dCTP + CO2 + H2O (R11636, EC 1.1.98.6). Catalysed by ribonucleoside-triphosphate reductase (formate): nrdD.
* XTP => Xanthosine 5'-phosphate. XTP + H2O <=> Xanthosine 5'-phosphate + Diphosphate (R02720, EC 3.6.1.66). Catalysed by XTP/dITP diphosphohydrolase: rdgB (CWC33_08635).
* dIDP <=> dITP. ATP + dIDP <=> ADP + dITP (R03530, EC 2.7.4.6). Catalysed by nucleoside-diphosphate kinase: CWC33_08350.
* dITP => 2'-Deoxyinosine 5'-phosphate. dITP + H2O <=> 2'-Deoxyinosine 5'-phosphate + Diphosphate (R03531, EC 3.6.1.66). Catalysed by XTP/dITP diphosphohydrolase: rdgB.
* 2'-Deoxyinosine 5'-phosphate => Deoxyinosine. 2'-Deoxyinosine 5'-phosphate + H2O <=> Deoxyinosine + Orthophosphate (R12958, EC 3.1.3.5). Catalysed by 5'/3'-nucleotidase: CWC33_00030; 5'-nucleotidase / UDP-sugar diphosphatase: CWC33_10230.
* Deoxyinosine <=> Hypoxanthine. Deoxyinosine + Orthophosphate <=> Hypoxanthine + 2-Deoxy-D-ribose 1-phosphate (R02748, EC 2.4.2.1). Catalysed by purine-nucleoside phosphorylase: deoD.
* IDP <=> ITP. ATP + IDP <=> ADP + ITP (R00722, EC 2.7.4.6). Catalysed by nucleoside-diphosphate kinase: CWC33_08350.
* dAMP <=> dADP. ATP + dAMP <=> ADP + dADP (R01547, EC 2.7.4.3). Catalysed by adenylate kinase: CWC33_09385.
* dAMP => Deoxyadenosine. dAMP + H2O <=> Deoxyadenosine + Orthophosphate (R02088, EC 3.1.3.5). Catalysed by 5'/3'-nucleotidase: CWC33_00030; 5'-nucleotidase / UDP-sugar diphosphatase: CWC33_10230.
* Deoxyadenosine => Deoxyinosine. Deoxyadenosine + H2O <=> Deoxyinosine + Ammonia (R02556, EC 3.5.4.4). Catalysed by adenosine deaminase: CWC33_03900.
* Deoxyadenosine <=> Adenine. Deoxyadenosine + Orthophosphate <=> Adenine + 2-Deoxy-D-ribose 1-phosphate (R02557, EC 2.4.2.1). Catalysed by purine-nucleoside phosphorylase: deoD.

Name of this pathway: Nucleotide metabolism - Idiomarina sp. X4
KEGG pathway idi01232
Class: Pathway map

Modules complete in this genome:
* Adenine ribonucleotide biosynthesis, IMP => ADP,ATP (M00049)
* Guanine ribonucleotide biosynthesis, IMP => GDP,GTP (M00050)
* Pyrimidine ribonucleotide biosynthesis, UMP => UDP/UTP,CDP/CTP (M00052)
* Deoxyribonucleotide biosynthesis, ADP/GDP/CDP/UDP => dATP/dGTP/dCTP/dUTP (M00053)
* Pyrimidine deoxyribonucleotide biosynthesis, UDP => dTTP (M00938)
